One subsystem of 2025-01-08_Scott_draft-model-from-KBase_PHB_Michelle (C-CoMP-STC/GEM-mit1002), a genome-scale metabolic model of an organism or community that the file does not name: 29 reactions and 10 genes.
The model file names no subsystems; reactions are grouped by the subsystem or pathway that their identifiers have in BiGG, VMH, KEGG or MetaCyc, so a group may be only a fragment of its pathway.

- (R)-3-Hydroxyoctanoyl-[acyl-carrier protein] <-> H2O + (2E)-Octenoyl-[acp] in the cytosol. (3R)-3-Hydroxybutanoyl-[acyl-carrier-protein] hydro-lyase (EC 4.2.1.58, 2.3.1.86, 4.2.1.61, 4.2.1.59, 2.3.1.85), encoded by 988_gene.
- ATP + H2CO3 + Holo-[carboxylase] -> ADP + Phosphate + H+ + Carboxybiotin-carboxyl-carrier protein in the cytosol. biotin-carboxyl-carrier-protein:carbon-dioxide ligase (ADP-forming) (EC 6.3.4.14), encoded by 3821_gene and 3822_gene.
- (R)-3-Hydroxybutanoyl-[acyl-carrier protein] <-> H2O + But-2-enoyl-[acyl-carrier protein] in the cytosol. (3R)-3-Hydroxybutanoyl-[acyl-carrier-protein] hydro-lyase (EC 4.2.1.58), encoded by 988_gene.
- HMA <-> H2O + (2E)-Tetradecenoyl-[acp] in the cytosol. (3R)-3-Hydroxypalmitoyl-[acyl-carrier-protein] hydro-lyase (EC 4.2.1.59, 2.3.1.86, 4.2.1.61, 2.3.1.85), encoded by 988_gene.
- CoA + H+ + hexadecanoyl-acp <-> Palmitoyl-CoA + ACP in the cytosol. [Acyl-carrier-protein] acetyltransferase, encoded by 1663_gene.
- H+ + Malonyl-CoA + ACP <-> CoA + Malonyl-acyl-carrierprotein- in the cytosol. Malonyl-CoA:[acyl-carrier-protein] S-malonyltransferase (EC 2.3.1.39, 2.3.1.86, 2.3.1.85), encoded by 1665_gene and 1663_gene.
- Butyryl-ACP + Malonyl-acyl-carrierprotein- -> CO2 + 3-Oxohexanoyl-[acp] + ACP in the cytosol. butyryl-[acyl-carrier protein]:malonyl-[acyl-carrier-protein] C-acyltransferase (decarboxylating) (EC 2.3.1.86, 2.3.1.180, 2.3.1.179, 2.3.1.41, 2.3.1.85), encoded by 1662_gene or 1666_gene.
- NADP + D-3-Hydroxyhexanoyl-[acp] <-> NADPH + 3-Oxohexanoyl-[acp] in the cytosol. (3R)-3-Hydroxyhexanoyl-[acyl-carrier-protein]:NADP+ oxidoreductase (EC 1.1.1.100, 2.3.1.86, 2.3.1.85), encoded by 1664_gene.
- Acetyl-CoA + ACP <-> CoA + Acetyl-ACP in the cytosol. acetyl-CoA:[acyl-carrier-protein] S-acetyltransferase (EC 2.3.1.86, 2.3.1.180, 2.3.1.38, 2.3.1.179, 2.3.1.85), encoded by 1665_gene.
- Malonyl-acyl-carrierprotein- + Acetyl-ACP -> CO2 + Acetoacetyl-ACP + ACP in the cytosol. Acyl-[acyl-carrier-protein]:malonyl-[acyl-carrier-protein] C-acyltransferase (decarboxylating) (EC 2.3.1.86, 2.3.1.180, 2.3.1.179, 2.3.1.41, 2.3.1.85), encoded by 1662_gene or 1666_gene.
- NADP + (R)-3-Hydroxybutanoyl-[acyl-carrier protein] <-> NADPH + Acetoacetyl-ACP in the cytosol. (3R)-3-Hydroxybutanoyl-[acyl-carrier protein]:NADP+ oxidoreductase (EC 1.1.1.100, 2.3.1.86, 2.3.1.85), encoded by 1664_gene.
- H+ + Hexanoyl-ACP + Malonyl-acyl-carrierprotein- -> CO2 + 3-oxooctanoyl-acp + ACP in the cytosol. hexanoyl-[acyl-carrier protein]:malonyl-[acyl-carrier-protein] C-acyltransferase (decarboxylating) (EC 2.3.1.86, 2.3.1.180, 2.3.1.179, 2.3.1.41, 2.3.1.85), encoded by 1662_gene or 1666_gene.
- NADP + (R)-3-Hydroxyoctanoyl-[acyl-carrier protein] <-> NADPH + H+ + 3-oxooctanoyl-acp in the cytosol. (3R)-3-Hydroxyoctanoyl-[acyl-carrier-protein]:NADP+ oxidoreductase (EC 1.1.1.100, 2.3.1.86, 2.3.1.85), encoded by 1664_gene.
- Acetyl-CoA + Malonyl-acyl-carrierprotein- -> CoA + CO2 + Acetoacetyl-ACP in the cytosol. FabH (EC 2.3.1.180), encoded by 1662_gene.
- Decanoyl-ACP + Malonyl-acyl-carrierprotein- -> CO2 + 3-oxododecanoyl-acp + ACP in the cytosol. Decanoyl-[acyl-carrier protein]:malonyl-[acyl-carrier-protein] C-acyltransferase (decarboxylating) (EC 2.3.1.86, 2.3.1.180, 2.3.1.179, 2.3.1.41, 2.3.1.85), encoded by 1662_gene or 1666_gene.
- NADP + D-3-Hydroxydodecanoyl-[acp] <-> NADPH + 3-oxododecanoyl-acp in the cytosol. (3R)-3-Hydroxydodecanoyl-[acyl-carrier-protein]:NADP+ oxidoreductase (EC 1.1.1.100, 2.3.1.86, 2.3.1.85), encoded by 1664_gene.
- Dodecanoyl-ACP + Malonyl-acyl-carrierprotein- -> CO2 + 3-oxotetradecanoyl-acp + ACP in the cytosol. dodecanoyl-[acyl-carrier-protein]:malonyl-[acyl-carrier-protein] C-acyltransferase (decarboxylating) (EC 2.3.1.86, 2.3.1.180, 2.3.1.179, 2.3.1.41, 2.3.1.85), encoded by 1662_gene or 1666_gene.
- NADP + HMA <-> NADPH + 3-oxotetradecanoyl-acp in the cytosol. (3R)-3-Hydroxytetradecanoyl-[acyl-carrier-protein]:NADP+ oxidoreductase (EC 1.1.1.100, 2.3.1.86, 2.3.1.85), encoded by 1664_gene.
- Myristoyl-ACP + Malonyl-acyl-carrierprotein- -> CO2 + 3-oxohexadecanoyl-acp + ACP in the cytosol. Tetradecanoyl-[acyl-carrier protein]:malonyl-[acyl-carrier-protein] C-acyltransferase (decarboxylating) (EC 2.3.1.86, 2.3.1.180, 2.3.1.179, 2.3.1.41, 2.3.1.85), encoded by 1662_gene or 1666_gene.
- NADP + R-3-hydroxypalmitoyl-acyl-carrierprotein- <-> NADPH + 3-oxohexadecanoyl-acp in the cytosol. (3R)-3-Hydroxypalmitoyl-[acyl-carrier-protein]:NADP+ oxidoreductase (EC 1.1.1.100, 2.3.1.86, 2.3.1.85), encoded by 1664_gene.
- Octanoyl-ACP + Malonyl-acyl-carrierprotein- -> CO2 + 3-oxodecanoyl-acp + ACP in the cytosol. Octanoyl-[acyl-carrier protein]:malonyl-[acyl-carrier-protein] C-acyltransferase (decarboxylating) (EC 2.3.1.86, 2.3.1.180, 2.3.1.179, 2.3.1.41, 2.3.1.85), encoded by 1662_gene or 1666_gene.
- NADP + (R)-3-Hydroxydecanoyl-[acyl-carrier protein] <-> NADPH + H+ + 3-oxodecanoyl-acp in the cytosol. (3R)-3-Hydroxydecanoyl-[acyl-carrier-protein]:NADP+ oxidoreductase (EC 1.1.1.100, 2.3.1.86, 2.3.1.85), encoded by 1664_gene.
- ATP + CoA + hexadecenoate -> PPi + AMP + Hexadecenoyl-CoA in the cytosol. fatty-acid--CoA ligase (hexadecenoate), peroxisomal, encoded by 3251_gene.
- D-3-Hydroxyhexanoyl-[acp] <-> H2O + (2E)-Hexenoyl-[acp] in the cytosol. (3R)-3-Hydroxybutanoyl-[acyl-carrier-protein] hydro-lyase (EC 4.2.1.58, 2.3.1.86, 4.2.1.59, 2.3.1.85), encoded by 988_gene.
- ATP + CoA + Palmitate -> PPi + AMP + H+ + Palmitoyl-CoA in the cytosol. Palmitate:CoA ligase (AMP-forming) (EC 6.2.1.3), encoded by 3251_gene.
- D-3-Hydroxydodecanoyl-[acp] <-> H2O + (2E)-Dodecenoyl-[acp] in the cytosol. (3R)-3-Hydroxybutanoyl-[acyl-carrier-protein] hydro-lyase (EC 4.2.1.58, 4.2.1.60, 2.3.1.86, 4.2.1.61, 4.2.1.59, 2.3.1.85), encoded by 988_gene.
- ATP + Acetyl-CoA + H2CO3 -> ADP + Phosphate + H+ + Malonyl-CoA in the cytosol. Acetyl-CoA:carbon-dioxide ligase (ADP-forming) (EC 6.4.1.2), encoded by 993_gene.
- R-3-hydroxypalmitoyl-acyl-carrierprotein- <-> H2O + (2E)-Hexadecenoyl-[acp] in the cytosol. (3R)-3-Hydroxypalmitoyl-[acyl-carrier-protein] hydro-lyase (EC 2.3.1.86, 4.2.1.61, 2.3.1.85), encoded by 988_gene.
- (R)-3-Hydroxydecanoyl-[acyl-carrier protein] <-> H2O + H+ + (2E)-Decenoyl-[acp] in the cytosol. (3R)-3-Hydroxybutanoyl-[acyl-carrier-protein] hydro-lyase (EC 4.2.1.58, 4.2.1.60, 2.3.1.86, 4.2.1.61, 2.3.1.85), encoded by 988_gene.

Subsystem: Fatty acid biosynthesis